One subsystem of AAA028E20Balanced (celawson87/reverseEcology), a genome-scale metabolic model of an organism or community that the file does not name: 4 reactions and 3 genes.

1. citrate hydro-lyase, EC 4.2.1.3
   Citrate <-> Isocitrate  (cytoplasm)
   Genes: unknown genes and AAA028E20_AnnotatedGenome.CDS.1690

2. Isocitrate:NADP+ oxidoreductase (decarboxylating), EC 1.1.1.42
   NADP + Isocitrate <-> H+ + Oxalosuccinate + NADPH  (cytoplasm)
   Genes: AAA028E20_AnnotatedGenome.CDS.709 or AAA028E20_AnnotatedGenome.CDS.708

3. Oxalosuccinate:NADP+ oxidoreductase (decarboxylating), EC 1.1.1.42
   H+ + Oxalosuccinate -> CO2 + 2-Oxoglutarate  (cytoplasm)
   Genes: AAA028E20_AnnotatedGenome.CDS.709 or AAA028E20_AnnotatedGenome.CDS.708

4. citrate hydro-lyase, EC 4.2.1.3, 4.2.1.4
   Citrate <-> H2O + cis-Aconitate  (cytoplasm)
   Genes: unknown gene and AAA028E20_AnnotatedGenome.CDS.1690

Genes: AAA028E20_AnnotatedGenome.CDS.709, AAA028E20_AnnotatedGenome.CDS.708, AAA028E20_AnnotatedGenome.CDS.1690

Subsystem: TCA Cycle